Transport, Outer Membrane in an organism or community that the file does not name
Subsystem of CP045359 (sDiegoMart/coralme), a genome-scale metabolic model of an organism or community that the file does not name. It holds 31 reactions and 12 genes.
The model file names no subsystems; reactions are grouped by the subsystem or pathway that their identifiers have in BiGG, VMH, KEGG or MetaCyc, so a group may be only a fragment of its pathway.

- 3,4-Dihydroxybenzoate [extracellular space] <=> 3,4-Dihydroxybenzoate [periplasm]. Protocatechuate outher membrane transport, encoded by G_PA14_03590 [FIU98_23180].
- 3-Methylbutanoic acid [extracellular space] <=> 3-Methylbutanoic acid [periplasm]. 3-methylbutanoic acid transport via diffusion (extracellular to periplasm), no gene assigned.
- 3-Oxoadipate [extracellular space] <=> 3-Oxoadipate [periplasm]. 3OXOADPt LPAREN ex RPAREN, no gene assigned.
- Adenosine [extracellular space] <=> Adenosine [periplasm]. Adenosine transport via diffusion (extracellular to periplasm), encoded by G_PA14_02060 [FIU98_05420].
- Benzoate [extracellular space] <=> Benzoate [periplasm]. Benzoate transport via diffusion (extracellular to periplasm), no gene assigned.
- Choline sulfate [extracellular space] <=> Choline sulfate [periplasm]. CHOLS LPAREN ex RPAREN, no gene assigned.
- H+ [periplasm] + Chloramphenicol [periplasm] => H+ [cytosol] + Chloramphenicol [extracellular space]. Chloramphenicol transport via TolC system, encoded by (G_PA14_05530 [FIU98_19810] and G_PA14_05540 [FIU98_19815] and G_PA14_05550 [FIU98_19820]) or (G_PA14_57880 [FIU98_04495] and G_PA14_57870 [FIU98_04500] and G_PA14_57850 [FIU98_04505]).
- H+ [periplasm] + Fe-enterobactin [extracellular space] => H+ [cytosol] + Fe-enterobactin [periplasm]. Fe-enterobactin transport via ton system (extracellular), encoded by G_PA14_29350 [FIU98_01525].
- Guanine [extracellular space] <=> Guanine [periplasm]. Guanine transport via diffusion (extracellular to periplasm), encoded by G_PA14_02060 [FIU98_05420].
- 4-Hydroxyphenylacetate [extracellular space] <=> 4-Hydroxyphenylacetate [periplasm]. 4-hydroxyphenylacetate transport via diffusion (extracellular to periplasm), no gene assigned.
- Inosine [extracellular space] <=> Inosine [periplasm]. Inosine transport via diffusion (extracellular to periplasm), encoded by G_PA14_02060 [FIU98_05420].
- Maltohexaose [extracellular space] => Maltohexaose [periplasm]. Maltohexaose transport via diffusion (extracellular to periplasm) irreversible, no gene assigned.
- Protoheme [periplasm] => Protoheme [extracellular space]. Protoheme transport irreversible out via diffusion (periplasm to extracellular), no gene assigned.
- Toluene [extracellular space] <=> Toluene [periplasm]. Toluene  outer membrane porin transport, no gene assigned.
- H+ [periplasm] + Tetracycline [periplasm] => H+ [cytosol] + Tetracycline [extracellular space]. Tetracycline transport via TolC system, encoded by (G_PA14_05530 [FIU98_19810] and G_PA14_05540 [FIU98_19815] and G_PA14_05550 [FIU98_19820]) or (G_PA14_57880 [FIU98_04495] and G_PA14_57870 [FIU98_04500] and G_PA14_57850 [FIU98_04505]).
- Uridine [extracellular space] <=> Uridine [periplasm]. Uridine transport via diffusion (extracellular to periplasm), encoded by G_PA14_02060 [FIU98_05420].
- (R)-3-Hydroxybutanoate [periplasm] <=> (R)-3-Hydroxybutanoate [extracellular space]. R 3 Hydroxy acid transport diffusion C40  extracellular to periplasm, no gene assigned.
- H+ [periplasm] + Minocycline [periplasm] => H+ [cytosol] + Minocycline [extracellular space]. Minocycline transport via TolC system, encoded by (G_PA14_05530 [FIU98_19810] and G_PA14_05550 [FIU98_19820] and G_PA14_05540 [FIU98_19815]) or (G_PA14_05530 [FIU98_19810] and G_PA14_65750 [FIU98_03015] and G_PA14_05540 [FIU98_19815]).
- H+ [periplasm] + Doxorubicin [periplasm] => H+ [cytosol] + Doxorubicin [extracellular space]. Doxorubicin transport via TolC system, encoded by (G_PA14_05530 [FIU98_19810] and G_PA14_05550 [FIU98_19820] and G_PA14_05540 [FIU98_19815]) or (G_PA14_05530 [FIU98_19810] and G_PA14_65750 [FIU98_03015] and G_PA14_05540 [FIU98_19815]).
- H+ [periplasm] + Fusidic acid [periplasm] => H+ [cytosol] + Fusidic acid [extracellular space]. Fusidic acid transport via TolC system, encoded by (G_PA14_05530 [FIU98_19810] and G_PA14_65750 [FIU98_03015] and G_PA14_05540 [FIU98_19815]) or (G_PA14_05530 [FIU98_19810] and G_PA14_65750 [FIU98_03015]).
- Diphosphate [extracellular space] <=> Diphosphate [periplasm]. Diphosphate transporter  periplasm, encoded by G_PA14_21620 [FIU98_23255].
- 2-Dehydro-D-gluconate [extracellular space] <=> 2-Dehydro-D-gluconate [periplasm]. Ketogluconate transport via diffusion  extracellular to periplasm, no gene assigned.
- Deoxyuridine [extracellular space] <=> Deoxyuridine [periplasm]. Deoxyuridine transport via diffusion (extracellular to periplasm), no gene assigned.
- Deoxycytidine [extracellular space] <=> Deoxycytidine [periplasm]. Deoxycytidine transport via diffusion (extracellular to periplasm), no gene assigned.
- R R 2 3 Butanediol [extracellular space] <=> R R 2 3 Butanediol [periplasm]. Butanediol transporter  external, no gene assigned.
- Oxalate [periplasm] => Oxalate [extracellular space]. Oxalate:Formate antiporter (extracellular to periplasm), no gene assigned.
- Nitrogen [extracellular space] <=> Nitrogen [periplasm]. Nitrogen transport, no gene assigned.
- H+ [periplasm] + Rifampin [periplasm] => H+ [cytosol] + Rifampin [extracellular space]. Rifampin transport via TolC system, encoded by (G_PA14_05530 [FIU98_19810] and G_PA14_65750 [FIU98_03015] and G_PA14_05540 [FIU98_19815]) or (G_PA14_05530 [FIU98_19810] and G_PA14_65750 [FIU98_03015]).
- Rifampin [extracellular space] <=> Rifampin [periplasm]. Rifampin transport via diffusion (extracellular to periplasm), encoded by G_PA_s0001 [PA_s0001].
- H+ [periplasm] + Novobiocin [periplasm] => H+ [cytosol] + Novobiocin [extracellular space]. Novobiocin transport via TolC system, encoded by G_PA14_05530 [FIU98_19810] and G_PA14_05550 [FIU98_19820] and G_PA14_05540 [FIU98_19815].
- Novobiocin [extracellular space] <=> Novobiocin [periplasm]. Novobiocin transport via diffusion (extracellular to periplasm), encoded by G_PA_s0001 [PA_s0001].

Genes: G_PA14_03590, G_PA14_02060, G_PA14_05530, G_PA14_05540, G_PA14_05550, G_PA14_57880, G_PA14_57870, G_PA14_57850, G_PA14_29350, G_PA14_65750, G_PA_s0001, G_PA14_21620